Transport, Inner Membrane in an organism or community that the file does not name
Subsystem of GCF_022693625.1 (pascalaldo/bigg_models_data), a genome-scale metabolic model of an organism or community that the file does not name. It holds 55 reactions and 60 genes.
The model file names no subsystems; reactions are grouped by the subsystem or pathway that their identifiers have in BiGG, VMH, KEGG or MetaCyc, so a group may be only a fragment of its pathway.

1. 1,2 diacylglycerol transport via flipping (periplasm to cytoplasm, n-C16:0)
   1,2-Diacyl-sn-glycerol (dihexadecanoyl, n-C16:0) [periplasm] → 1,2-Diacyl-sn-glycerol (dihexadecanoyl, n-C16:0) [cytosol]

2. Acetaldehyde reversible transport (periplasm)
   Acetaldehyde [periplasm] ⇌ Acetaldehyde [cytosol]
   Genes: none (spontaneous)

3. Adenine transport via proton symport (reversible) (periplasm)
   Adenine [periplasm] + H+ [periplasm] → Adenine [cytosol] + H+ [cytosol]
   Genes: CLOINNGCF_022693625_04250

4. AEP transport via ABC system periplasm
   2-Aminoethylphosphonate [periplasm] + ATP [cytosol] + H2O [cytosol] → 2-Aminoethylphosphonate [cytosol] + ADP [cytosol] + H+ [cytosol] + Phosphate [cytosol]
   Genes: CLOINNGCF_022693625_12060 or (CLOINNGCF_022693625_03200 and CLOINNGCF_022693625_11420 and CLOINNGCF_022693625_11425)

5. Quorum signal AI-2 exporter
   (2R,4S)-2-methyl-2,3,3,4-tetrahydroxytetrahydrofuran [cytosol] → (2R,4S)-2-methyl-2,3,3,4-tetrahydroxytetrahydrofuran [periplasm]
   Genes: CLOINNGCF_022693625_11525

6. D-alanyl-D-alanine (DalaDala) transport via ABC system (periplasm)
   D-Alanyl-D-alanine [periplasm] + ATP [cytosol] + H2O [cytosol] → ADP [cytosol] + D-Alanyl-D-alanine [cytosol] + H+ [cytosol] + Phosphate [cytosol]
   Genes: (CLOINNGCF_022693625_07190 and CLOINNGCF_022693625_10870) or (CLOINNGCF_022693625_07190 and CLOINNGCF_022693625_10875) or (CLOINNGCF_022693625_07190 and CLOINNGCF_022693625_10870 and CLOINNGCF_022693625_10875)

7. L-aspartate transport via ABC system (periplasm), EC 3.6.3.21
   L-Aspartate [periplasm] + ATP [cytosol] + H2O [cytosol] → ADP [cytosol] + L-Aspartate [cytosol] + H+ [cytosol] + Phosphate [cytosol]
   Genes: CLOINNGCF_022693625_14365

8. Succinate:aspartate antiporter (periplasm)
   L-Aspartate [periplasm] + Succinate [cytosol] ⇌ L-Aspartate [cytosol] + Succinate [periplasm]
   Genes: CLOINNGCF_022693625_22470

9. Succinate:fumarate antiporter (periplasm)
   Fumarate [periplasm] + Succinate [cytosol] ⇌ Fumarate [cytosol] + Succinate [periplasm]
   Genes: CLOINNGCF_022693625_22470

10. Fumarate transport via diffusion in (periplasm)
   Fumarate [periplasm] ⇌ Fumarate [cytosol]

11. Succinate:malate antiporter (periplasm)
   L-Malate [periplasm] + Succinate [cytosol] ⇌ L-Malate [cytosol] + Succinate [periplasm]
   Genes: CLOINNGCF_022693625_22470

12. Calcium transport via ABC system (periplasm), EC 3.6.3.8
   ATP [cytosol] + Calcium [periplasm] + H2O [cytosol] → ADP [cytosol] + Calcium [cytosol] + H+ [cytosol] + Phosphate [cytosol]
   Genes: CLOINNGCF_022693625_23935

13. Cellobiose transport via PEPPyr PTS
   Cellobiose [extracellular space] + Phosphoenolpyruvate [cytosol] → 6-Phospho-beta-D-glucosyl-(1,4)-D-glucose [cytosol] + Pyruvate [cytosol]
   Genes: CLOINNGCF_022693625_14190 or (CLOINNGCF_022693625_07625 and CLOINNGCF_022693625_07635) or (CLOINNGCF_022693625_10900 and CLOINNGCF_022693625_22300) or (CLOINNGCF_022693625_10900 and CLOINNGCF_022693625_14240 and CLOINNGCF_022693625_22300) or (CLOINNGCF_022693625_10900 and CLOINNGCF_022693625_14425 and CLOINNGCF_022693625_22300) or (CLOINNGCF_022693625_07635 and CLOINNGCF_022693625_10900 and CLOINNGCF_022693625_14240 and CLOINNGCF_022693625_22300) or (CLOINNGCF_022693625_07625 and CLOINNGCF_022693625_07635 and CLOINNGCF_022693625_10900 and CLOINNGCF_022693625_14240 and CLOINNGCF_022693625_22300)

14. CO2 transporter via diffusion (periplasm)
   CO2 [periplasm] ⇌ CO2 [cytosol]
   Genes: none (spontaneous)

15. Co transport via diffusion (periplasm to cytosol)
   Carbon monoxide [periplasm] ⇌ Carbon monoxide [cytosol]
   Genes: none (spontaneous)

16. D-alanine transport via ABC peptide transporter
   D-Alanine [periplasm] + ATP [cytosol] + H2O [cytosol] → ADP [cytosol] + D-Alanine [cytosol] + H+ [cytosol] + Phosphate [cytosol]
   Genes: CLOINNGCF_022693625_05935

17. FAD transporter, periplasm
   FAD [cytosol] → FAD [periplasm]
   Genes: CLOINNGCF_022693625_11020

18. Formaldehyde transport via diffusion (periplasm)
   Formaldehyde [periplasm] ⇌ Formaldehyde [cytosol]
   Genes: none (spontaneous)

19. Iron (II) transport via ABC system (GTP) (periplasm)
   Fe2+ [periplasm] + GTP [cytosol] + H2O [cytosol] → Fe2+ [cytosol] + GDP [cytosol] + H+ [cytosol] + Phosphate [cytosol]
   Genes: CLOINNGCF_022693625_02620 or CLOINNGCF_022693625_04525

20. Iron (III) transport via ABC system (GTP) (periplasm)
   Iron (Fe3+) [periplasm] + GTP [cytosol] + H2O [cytosol] → Iron (Fe3+) [cytosol] + GDP [cytosol] + H+ [cytosol] + Phosphate [cytosol]
   Genes: CLOINNGCF_022693625_02620

21. FMN transporter, periplasm
   FMN C17H19N4O9P [cytosol] → FMN C17H19N4O9P [periplasm]
   Genes: CLOINNGCF_022693625_11020

22. Fructose transport via PEP:Pyr PTS (f6p generating) (periplasm)
   D-Fructose [periplasm] + Phosphoenolpyruvate [cytosol] → D-Fructose 6-phosphate [cytosol] + Pyruvate [cytosol]
   Genes: (CLOINNGCF_022693625_03460 and CLOINNGCF_022693625_20050) or (CLOINNGCF_022693625_03460 and CLOINNGCF_022693625_22120) or (CLOINNGCF_022693625_04915 and CLOINNGCF_022693625_22120)

23. D-fructose transport via PEP:Pyr PTS (periplasm)
   D-Fructose [periplasm] + Phosphoenolpyruvate [cytosol] → D-Fructose 1-phosphate [cytosol] + Pyruvate [cytosol]
   Genes: CLOINNGCF_022693625_05830

24. Fumarate transport via proton symport (3 H) (periplasm)
   Fumarate [periplasm] + 3 H+ [periplasm] → Fumarate [cytosol] + 3 H+ [cytosol]
   Genes: CLOINNGCF_022693625_22470

25. D-glucose transport via ABC system (periplasm), EC 3.6.3.17
   ATP [cytosol] + D-Glucose [periplasm] + H2O [cytosol] → ADP [cytosol] + D-Glucose [cytosol] + H+ [cytosol] + Phosphate [cytosol]
   Genes: CLOINNGCF_022693625_11420 or CLOINNGCF_022693625_21650 or CLOINNGCF_022693625_21655 or (CLOINNGCF_022693625_08630 and CLOINNGCF_022693625_21655) or (CLOINNGCF_022693625_21650 and CLOINNGCF_022693625_21655)

26. D-glucose transport via PEP:Pyr PTS (periplasm)
   D-Glucose [periplasm] + Phosphoenolpyruvate [cytosol] → D-Glucose 6-phosphate [cytosol] + Pyruvate [cytosol]
   Genes: CLOINNGCF_022693625_15405 or (CLOINNGCF_022693625_03460 and CLOINNGCF_022693625_20050) or (CLOINNGCF_022693625_03460 and CLOINNGCF_022693625_22120) or (CLOINNGCF_022693625_04915 and CLOINNGCF_022693625_22120)

27. Glycerol transport via channel (periplasm)
   Glycerol [cytosol] ⇌ Glycerol [periplasm]
   Genes: none (spontaneous)

28. Guanine transport in via proton symport (periplasm)
   Guanine [periplasm] + H+ [periplasm] → Guanine [cytosol] + H+ [cytosol]
   Genes: CLOINNGCF_022693625_05360

29. H2O transport via diffusion (periplasm)
   H2O [periplasm] ⇌ H2O [cytosol]
   Genes: none (spontaneous)

30. Hydrogen transport diffusion (periplasm)
   Hydrogen [periplasm] ⇌ Hydrogen [cytosol]
   Genes: none (spontaneous)

31. H+/K+ gastric/non-gastric P-ATPase and ABC ATPase (periplasm), EC 3.6.3.10, 3.6.3.12
   ATP [cytosol] + H2O [cytosol] + Potassium [periplasm] → ADP [cytosol] + H+ [periplasm] + Potassium [cytosol] + Phosphate [cytosol]
   Genes: CLOINNGCF_022693625_23545 and CLOINNGCF_022693625_23550

32. Hypoxanthine transport in via proton symport (periplasm)
   H+ [periplasm] + Hypoxanthine [periplasm] → H+ [cytosol] + Hypoxanthine [cytosol]
   Genes: CLOINNGCF_022693625_05360

33. Hypoxanthine transport (periplasm)
   Hypoxanthine [periplasm] ⇌ Hypoxanthine [cytosol]

34. 2-O-alpha-mannosyl-D-glycerate transport via PEP:Pyr PTS (periplasm)
   2(alpha-D-Mannosyl)-D-glycerate [periplasm] + Phosphoenolpyruvate [cytosol] → 2(alpha-D-Mannosyl-6-phosphate)-D-glycerate [cytosol] + Pyruvate [cytosol]
   Genes: CLOINNGCF_022693625_05840

35. Methanol reversible transport via diffusion (periplasm)
   Methanol [periplasm] ⇌ Methanol [cytosol]
   Genes: none (spontaneous)

36. Magnesium transport in via proton symport (periplasm)
   H+ [periplasm] + Magnesium [periplasm] → H+ [cytosol] + Magnesium [cytosol]
   Genes: CLOINNGCF_022693625_23485

37. Manganese transport in via permease (no H+)
   Manganese [cytosol] → Manganese [periplasm]
   Genes: CLOINNGCF_022693625_00170

38. Mannitol transport via PEP:Pyr PTS (periplasm)
   D-Mannitol [periplasm] + Phosphoenolpyruvate [cytosol] → D-Mannitol 1-phosphate [cytosol] + Pyruvate [cytosol]
   Genes: CLOINNGCF_022693625_14290 or (CLOINNGCF_022693625_00075 and CLOINNGCF_022693625_10780) or (CLOINNGCF_022693625_01580 and CLOINNGCF_022693625_01585)

39. Phosphatidate transport via ABC system (n-C16:0, periplasm)
   ATP [cytosol] + H2O [cytosol] + 1,2-dihexadecanoyl-sn-glycerol 3-phosphate [cytosol] → ADP [cytosol] + H+ [cytosol] + 1,2-dihexadecanoyl-sn-glycerol 3-phosphate [periplasm] + Phosphate [cytosol]
   Genes: CLOINNGCF_022693625_13660 or CLOINNGCF_022693625_18680 or CLOINNGCF_022693625_20970

40. Phosphatidylglycerol transport via ABC system (n-C16:0, periplasm)
   ATP [cytosol] + H2O [cytosol] + Phosphatidylglycerol (dihexadecanoyl, n-C16:0) [cytosol] → ADP [cytosol] + H+ [cytosol] + Phosphatidylglycerol (dihexadecanoyl, n-C16:0) [periplasm] + Phosphate [cytosol]
   Genes: CLOINNGCF_022693625_13660 or CLOINNGCF_022693625_18680 or CLOINNGCF_022693625_20970

41. Phosphatidylglycerophosphate transport via ABC system (n-C16:0, periplasm)
   ATP [cytosol] + H2O [cytosol] + Phosphatidylglycerophosphate (dihexadecanoyl, n-C16:0) [cytosol] → ADP [cytosol] + H+ [cytosol] + Phosphatidylglycerophosphate (dihexadecanoyl, n-C16:0) [periplasm] + Phosphate [cytosol]
   Genes: CLOINNGCF_022693625_13660 or CLOINNGCF_022693625_18680 or CLOINNGCF_022693625_20970

42. L-Prolinylglycine (Pro-Gly) transport via ABC system (periplasm)
   ATP [cytosol] + H2O [cytosol] + L-Prolinylglycine [periplasm] → ADP [cytosol] + H+ [cytosol] + Phosphate [cytosol] + L-Prolinylglycine [cytosol]
   Genes: (CLOINNGCF_022693625_07190 and CLOINNGCF_022693625_10870) or (CLOINNGCF_022693625_07190 and CLOINNGCF_022693625_10875) or (CLOINNGCF_022693625_07190 and CLOINNGCF_022693625_10870 and CLOINNGCF_022693625_10875)

43. Putrescine transport via ABC system (periplasm), EC 3.6.3.31
   ATP [cytosol] + H2O [cytosol] + Putrescine [periplasm] → ADP [cytosol] + H+ [cytosol] + Phosphate [cytosol] + Putrescine [cytosol]
   Genes: CLOINNGCF_022693625_11420

44. R 3 Hydroxy acid transport diffusion C100   periplasm
   3 hydroxydecanoic acid [periplasm] ⇌ 3 hydroxydecanoic acid [cytosol]

45. R 3 Hydroxy acid transport diffusion C101   periplasm
   3 Hydroxy 4Z decenic acid [periplasm] ⇌ 3 Hydroxy 4Z decenic acid [cytosol]

46. Chromate transport via ABC system (periplasm)
   ATP [cytosol] + Chromate [periplasm] + H2O [cytosol] → ADP [cytosol] + Chromate [cytosol] + H+ [cytosol] + Phosphate [cytosol]
   Genes: CLOINNGCF_022693625_00050 or CLOINNGCF_022693625_03195

47. Chromate transport out via proton antiport (cytoplasm to periplasm)
   Chromate [cytosol] + H+ [periplasm] → Chromate [periplasm] + H+ [cytosol]
   Genes: CLOINNGCF_022693625_17310

48. L-cysteine export via ABC system (cytoplasm to periplasm), EC 3.6.3.21
   ATP [cytosol] + L-Cysteine [cytosol] + H2O [cytosol] → ADP [cytosol] + L-Cysteine [periplasm] + H+ [cytosol] + Phosphate [cytosol]
   Genes: CLOINNGCF_022693625_04870

49. L-cysteine uptake via ABC system (periplasm), EC 3.6.3.21
   ATP [cytosol] + L-Cysteine [periplasm] + H2O [cytosol] → ADP [cytosol] + L-Cysteine [cytosol] + H+ [cytosol] + Phosphate [cytosol]
   Genes: CLOINNGCF_022693625_09090 or CLOINNGCF_022693625_24080

50. L-cysteine export via facilitated transport
   L-Cysteine [cytosol] → L-Cysteine [periplasm]
   Genes: CLOINNGCF_022693625_13870 or CLOINNGCF_022693625_20315

51. Glutathione export via ABC system (cytoplasm to periplasm)
   ATP [cytosol] + Reduced glutathione [cytosol] + H2O [cytosol] → ADP [cytosol] + Reduced glutathione [periplasm] + H+ [cytosol] + Phosphate [cytosol]
   Genes: CLOINNGCF_022693625_04870 or CLOINNGCF_022693625_23410

52. Reduced glutathione via ABC system (periplasm)
   ATP [cytosol] + Reduced glutathione [periplasm] + H2O [cytosol] → ADP [cytosol] + Reduced glutathione [cytosol] + H+ [cytosol] + Phosphate [cytosol]
   Genes: CLOINNGCF_022693625_07205 or CLOINNGCF_022693625_10875 or (CLOINNGCF_022693625_07200 and CLOINNGCF_022693625_07205) or (CLOINNGCF_022693625_07200 and CLOINNGCF_022693625_10875)

53. L-valine transport via ABC system (periplasm)
   ATP [cytosol] + H2O [cytosol] + L-Valine [periplasm] → ADP [cytosol] + H+ [cytosol] + Phosphate [cytosol] + L-Valine [cytosol]
   Genes: CLOINNGCF_022693625_05935 or CLOINNGCF_022693625_05940 or (CLOINNGCF_022693625_05935 and CLOINNGCF_022693625_05940) or (CLOINNGCF_022693625_05940 and CLOINNGCF_022693625_05950) or (CLOINNGCF_022693625_05935 and CLOINNGCF_022693625_05940 and CLOINNGCF_022693625_05950)

54. L-valine transport out via proton antiport (periplasm)
   H+ [periplasm] + L-Valine [cytosol] → H+ [cytosol] + L-Valine [periplasm]
   Genes: CLOINNGCF_022693625_10710

55. L-valine reversible transport via proton symport (periplasm)
   H+ [periplasm] + L-Valine [periplasm] → H+ [cytosol] + L-Valine [cytosol]
   Genes: CLOINNGCF_022693625_10710